One subsystem of AGORA2 Streptococcus agalactiae STIR CD 24, a genome-scale metabolic model of Streptococcus agalactiae STIR CD 24, version 2.01: 20 reactions and 4 genes.

reaction | equation | compartment | EC | gene rule | PMID
Chorismate pyruvate lyase | chorismate => 4-hydroxybenzoate + Pyruvate | cytosol | 4.1.3.40 | - | -
Hydroxybenzoate octaprenyltransferase | 4-hydroxybenzoate + all-trans-Octaprenyl diphosphate => 3-Octaprenyl-4-hydroxybenzoate + Diphosphate | cytosol | 2.5.1.39 | - | -
Octaprenyl-hydroxybenzoate decarboxylase | 3-Octaprenyl-4-hydroxybenzoate + H+ => 2-Octaprenylphenol + CO2 | cytosol | 4.1.1.- | - | -
2-Octaprenylphenol hydroxylase (anaerobic) | 2-Octaprenylphenol + 2 ATP + 3 H2O + NAD+ => 2-Octaprenyl-6-hydroxyphenol + 2 ADP + 3 H+ + NADH + 2 phosphate | cytosol | - | - | -
2-octaprenyl-6-hydroxyphenol methylase | 2-Octaprenyl-6-hydroxyphenol + S-Adenosyl-L-methionine => 2-Octaprenyl-6-methoxyphenol + S-Adenosyl-L-homocysteine + H+ | cytosol | 2.1.1.222, 2.1.1.64 | - | -
2-octaprenyl-6-methoxyphenol hydroxylase (anaerobic) | 2-Octaprenyl-6-methoxyphenol + 2 ATP + 3 H2O + NAD+ => 2-Octaprenyl-6-methoxy-1,4-benzoquinol + 2 ADP + 3 H+ + NADH + 2 phosphate | cytosol | 1.14.13.- | - | -
2-Octaprenyl-6-methoxy-benzoquinol methylase | 2-Octaprenyl-6-methoxy-1,4-benzoquinol + S-Adenosyl-L-methionine => 2-Octaprenyl-3-methyl-6-methoxy- 1,4-benzoquinol + S-Adenosyl-L-homocysteine + H+ | cytosol | 2.1.1.201 | - | -
2-Octaprenyl-3-methyl-6-methoxy-1,4-benzoquinol hydroxylase (anaerobic) | 2-Octaprenyl-3-methyl-6-methoxy- 1,4-benzoquinol + 2 ATP + 3 H2O + NAD+ => 2-Octaprenyl-3-methyl-5-hydroxy-6-methoxy-1,4-benzoquinol + 2 ADP + 3 H+ + NADH + 2 phosphate | cytosol | 1.14.13.- | - | -
3-Dimethylubiquinonol 3-methyltransferase | 2-Octaprenyl-3-methyl-5-hydroxy-6-methoxy-1,4-benzoquinol + S-Adenosyl-L-methionine => S-Adenosyl-L-homocysteine + H+ + Ubiquinol-8 | cytosol | 2.1.1.64 | - | -
S-adenosylmethione:2-demthylmenaquinone methyltransferase (menaquinone 7), reversed | S-Adenosyl-L-homocysteine + H+ + Menaquinone 7 => 2-Demethylmenaquinone 7 + S-Adenosyl-L-methionine | cytosol | 2.1.1.163 | - | -
1,4-dihydroxy-2-naphthoate polyprenyltransferase | 2-Demethylmenaquinone 7 + CO2 + NADH + Diphosphate => 1,4-Dihydroxy-2-naphthoate + all-trans-Heptaprenyl diphosphate + NAD+ | cytosol | 2.5.1.74 | - | -
1,4-dihydroxy-2-naphthoate octaprenyltransferase (EC 2.5.1.74) | 1,4-Dihydroxy-2-naphthoate + Phytyl diphosphate <=> CO2 + Demethylphylloquinone + H+ + Diphosphate | cytosol | 2.5.1.74 | QOR44_RS08485 [WP_000174552.1] | -
1,4-dihydroxy-2-naphthoate octaprenyltransferase | 1,4-Dihydroxy-2-naphthoate + all-trans-Octaprenyl diphosphate => 2-Demethylmenaquinone 8 + CO2 + H+ + Diphosphate | cytosol | - | 1154852.3.596.peg | -
S-adenosylmethione:2-demthylmenaquinone methyltransferase (menaquinone 8) | 2-Demethylmenaquinone 8 + S-Adenosyl-L-methionine <=> S-Adenosyl-L-homocysteine + H+ + Menaquinone 8 | cytosol | - | 1154852.3.144.peg or 1154852.3.146.peg | -
1,4-dihydroxy-2-naphthoate octaprenyltransferase | 1,4-Dihydroxy-2-naphthoate + H+ + all-trans-Octaprenyl diphosphate => 2-Demethylmenaquinol 8 + CO2 + Diphosphate | cytosol | 2.5.1.74 | QOR44_RS08485 [WP_000174552.1] | -
2 succinyl 6 hydroxy 2 4 cyclohexadiene 1 carboxylate synthase | 2-Oxoglutarate + H+ + Isochorismate <=> 2-Succinyl-6-hydroxy-2,4-cyclohexadiene-1-carboxylate + CO2 + Pyruvate | cytosol | 4.2.99.20, 2.2.1.9 | - | -
O-succinylbenzoate-CoA synthase | 2-Succinyl-6-hydroxy-2,4-cyclohexadiene-1-carboxylate => H2O + o-Succinylbenzoate | cytosol | 4.2.1.- | - | -
o-succinylbenzoate-CoA ligase | ATP + CoA + o-Succinylbenzoate => AMP + Diphosphate + O-Succinylbenzoyl-CoA | cytosol | 6.2.1.26 | - | -
naphthoate synthase | O-Succinylbenzoyl-CoA => CoA + 1,4-Dihydroxy-2-naphthoate | cytosol | 4.1.3.36 | - | -
isochorismate synthase | chorismate <=> Isochorismate | cytosol | 5.4.99.6 | - | -

Subsystem: Ubiquinone and other terpenoid-quinone biosynthesis